Path2Models BMID000000141760: Pentose phosphate pathway
Organism: Escherichia coli (strain ATCC 8739 / DSM 1576 / Crooks)
33 reactions and 74 genes.
The model assigns no subsystems; reactions are grouped by the KEGG pathway of their KEGG reaction, so a group may be only a fragment of its pathway. Arrows are two-way because the pipeline did not curate directions.

- D-fructofuranose 1,6-bisphosphate(4-) ⇌ D-glyceraldehyde 3-phosphate + glycerone phosphate in the intracellular. D-fructose-1,6-bisphosphate D-glyceraldehyde-3-phosphate-lyase (glycerone-phosphate-forming) (EC 4.1.2.13), encoded by EcolC_0785 or EcolC_1550 or MetaCyc_GI3G_995_MONOMER or MetaCyc_GI3G_572_MONOMER or MetaCyc_GI3G_799_MONOMER or MetaCyc_GI3G_1588_MONOMER or MetaCyc_GI3G_1589_MONOMER or MetaCyc_GI3G_1638_MONOMER or MetaCyc_GI3G_1902_MONOMER or MetaCyc_GI3G_2187_MONOMER or MetaCyc_GI3G_4085_MONOMER.
- pyruvate + D-glyceraldehyde 3-phosphate ⇌ 2-dehydro-3-deoxy-6-phosphonato-D-gluconate(3-) in the intracellular. 2-dehydro-3-deoxy-D-gluconate-6-phosphate D-glyceraldehyde-3-phosphate-lyase (EC 4.1.2.-, 4.1.2.14), encoded by EcolC_1782 or MetaCyc_GI3G_1825_MONOMER.
- H(+) + 2-dehydro-3-deoxy-6-phosphonato-D-gluconate(3-) + ADP ⇌ ATP + 2-dehydro-3-deoxy-D-gluconate in the intracellular. ATP:2-dehydro-3-deoxy-D-gluconate 6-phosphotransferase (EC 2.7.1.45), encoded by EcolC_0191 or MetaCyc_GI3G_192_MONOMER.
- H2O + 2-dehydro-3-deoxy-6-phosphonato-D-gluconate(3-) ⇌ 6-phosphonatooxy-D-gluconate in the intracellular. 6-Phospho-D-gluconate hydro-lyase(2-dehydro-3-deoxy-6-phospho-D-gluconate-forming) (EC 4.2.1.12), encoded by EcolC_1781 or MetaCyc_GI3G_1824_MONOMER.
- CO(2) + D-ribulose 5-phosphate(2-) + NADPH ⇌ 6-phosphonatooxy-D-gluconate + NADP(+) in the intracellular. 6-phospho-D-gluconate:NADP+ 2-oxidoreductase (decarboxylating) (EC 1.1.1.-, 1.1.1.44), encoded by EcolC_1613 or MetaCyc_GI3G_1651_MONOMER.
- H2O + 6-O-phosphono-D-glucono-1,5-lactone ⇌ H(+) + 6-phosphonatooxy-D-gluconate in the intracellular. 6-Phospho-D-glucono-1,5-lactone lactonohydrolase (EC 3.1.1.31), encoded by EcolC_2895 or MetaCyc_GI3G_4393_MONOMER or MetaCyc_GI3G_2951_MONOMER.
- H(+) + 6-phosphonatooxy-D-gluconate + ADP ⇌ ATP + D-gluconate in the intracellular. ATP:D-Gluconate 6-phosphotransferase (EC 2.7.1.12), encoded by EcolC_0276 or MetaCyc_GI3G_278_MONOMER.
- H(+) + 2-dehydro-D-gluconate + NADPH ⇌ D-gluconate + NADP(+) in the intracellular. D-gluconate:NADP+ 2-oxidoreductase (EC 1.1.1.215), encoded by EcolC_0163.
- H(+) + D-gluconate + FAD ⇌ H(+) + FADH2 + 2-dehydro-D-gluconate in the intracellular. D-Gluconate:(acceptor) 2-oxidoreductase (EC 1.1.99.3), encoded by EcolC_0163.
- H2O + D-glucono-1,5-lactone ⇌ H(+) + D-gluconate in the intracellular. D-Glucono-1,5-lactone lactonohydrolase (EC 3.1.1.17), no gene assigned.
- H(+) + 6-O-phosphono-D-glucono-1,5-lactone + NADPH ⇌ NADP(+) + beta-D-glucose 6-phosphate(2-) in the intracellular. D-glucose-6-phosphate:NADP+ 1-oxidoreductase (EC 1.1.1.49), encoded by EcolC_1780 or MetaCyc_GI3G_1823_MONOMER.
- alpha-D-glucose 6-phosphate(2-) ⇌ beta-D-glucose 6-phosphate(2-) in the intracellular. alpha-D-Glucose 6-phosphate ketol-isomerase (EC 5.1.3.15, 5.3.1.9), encoded by EcolC_4005 or EcolC_1852.
- H2O + NADP(+) + D-glyceraldehyde 3-phosphate ⇌ 2 H(+) + 3-phospho-D-glycerate + NADPH in the intracellular. D-glyceraldehyde 3-phosphate:NADP+ oxidoreductase (EC 1.2.1.9), encoded by MetaCyc_GI3G_1896_MONOMER.
- D-glyceraldehyde 3-phosphate + acetaldehyde ⇌ 2-deoxy-D-ribofuranose 5-phosphate(2-) in the intracellular. 2-deoxy-D-ribose-5-phosphate acetaldehyde-lyase (D-glyceraldehyde-3-phosphate-forming) (EC 4.1.2.4), encoded by EcolC_3675 or MetaCyc_GI3G_4238_MONOMER or MetaCyc_GI3G_3757_MONOMER.
- H(+) + 2-deoxy-D-ribofuranose 5-phosphate(2-) + ADP ⇌ ATP + Deoxyribose in the intracellular. R02750 (EC 2.7.1.15), encoded by EcolC_4242.
- 2-deoxy-alpha-D-ribose 1-phosphate(2-) ⇌ 2-deoxy-D-ribofuranose 5-phosphate(2-) in the intracellular. 2-deoxy-D-ribose 1-phosphate 1,5-phosphomutase (EC 5.4.2.7), encoded by EcolC_3673 or MetaCyc_GI3G_335_MONOMER or MetaCyc_GI3G_3755_MONOMER.
- sedoheptulose 7-phosphate(2-) + D-glyceraldehyde 3-phosphate ⇌ D-xylulose 5-phosphate(2-) + D-ribose 5-phosphate in the intracellular. Sedoheptulose-7-phosphate:D-glyceraldehyde-3-phosphate glycolaldehyde transferase (EC 2.2.1.1), encoded by EcolC_0776 or EcolC_1212 or MetaCyc_GI3G_790_MONOMER or MetaCyc_GI3G_1243_MONOMER.
- H(+) + AMP + 5-phosphoribosyl diphosphate ⇌ ATP + D-ribose 5-phosphate in the intracellular. ATP:D-ribose-5-phosphate diphosphotransferase (EC 2.7.6.1), encoded by EcolC_2419 or MetaCyc_GI3G_2472_MONOMER.
- alpha-D-ribose 1-phosphate(2-) ⇌ D-ribose 5-phosphate in the intracellular. D-Ribose 1,5-phosphomutase (EC 5.4.2.2, 5.4.2.7), encoded by EcolC_3673 or EcolC_2968 or MetaCyc_GI3G_335_MONOMER or MetaCyc_GI3G_3755_MONOMER.
- H(+) + ADP + D-ribose 5-phosphate ⇌ ATP + beta-D-ribose in the intracellular. ATP:D-ribose 5-phosphotransferase (EC 2.7.1.15), encoded by EcolC_4242.
- D-ribulose 5-phosphate(2-) ⇌ D-ribose 5-phosphate in the intracellular. D-ribose-5-phosphate aldose-ketose-isomerase (EC 5.3.1.20, 5.3.1.6), encoded by EcolC_0796 or EcolC_1643 or EcolC_3936 or MetaCyc_GI3G_810_MONOMER.
- D-xylulose 5-phosphate(2-) ⇌ D-ribulose 5-phosphate(2-) in the intracellular. D-Ribulose-5-phosphate 3-epimerase (EC 5.1.3.1), encoded by EcolC_0327 or EcolC_1648 or MetaCyc_GI3G_329_MONOMER or MetaCyc_GI3G_1097_MONOMER or MetaCyc_GI3G_1686_MONOMER or MetaCyc_GI3G_4031_MONOMER.
- D-xylulose 5-phosphate(2-) + D-erythrose 4-phosphate(2-) ⇌ D-glyceraldehyde 3-phosphate + beta-D-fructofuranose 6-phosphate(2-) in the intracellular. D-Fructose 6-phosphate:D-glyceraldehyde-3-phosphate glycolaldehyde transferase (EC 2.2.1.1), encoded by EcolC_0776 or EcolC_1212 or MetaCyc_GI3G_790_MONOMER or MetaCyc_GI3G_1243_MONOMER.
- D-erythrose 4-phosphate(2-) + beta-D-fructofuranose 6-phosphate(2-) ⇌ sedoheptulose 7-phosphate(2-) + D-glyceraldehyde 3-phosphate in the intracellular. sedoheptulose-7-phosphate:D-glyceraldehyde-3-phosphate glyceronetransferase (EC 2.2.1.2), encoded by EcolC_1213 or EcolC_3647 or MetaCyc_GI3G_1244_MONOMER or MetaCyc_GI3G_2875_MONOMER or MetaCyc_GI3G_3729_MONOMER or MetaCyc_GI3G_4170_MONOMER.
- H(+) + D-fructofuranose 1,6-bisphosphate(4-) + ADP ⇌ ATP + beta-D-fructofuranose 6-phosphate(2-) in the intracellular. ATP:D-fructose-6-phosphate 1-phosphotransferase (EC 2.7.1.11), encoded by EcolC_1909 or EcolC_4102 or EcolC_3779 or EcolC_4093 or MetaCyc_GI3G_1952_MONOMER or MetaCyc_GI3G_4203_MONOMER.
- H2O + D-fructofuranose 1,6-bisphosphate(4-) ⇌ beta-D-fructofuranose 6-phosphate(2-) + phosphate in the intracellular. D-Fructose-1,6-bisphosphate 1-phosphohydrolase (EC 3.1.3.11), encoded by EcolC_3779 or EcolC_4093 or EcolC_1909 or EcolC_4102 or MetaCyc_GI3G_3864_MONOMER or MetaCyc_GI3G_4194_MONOMER.
- beta-D-fructofuranose 6-phosphate(2-) ⇌ alpha-D-glucose 6-phosphate(2-) in the intracellular. alpha-D-Glucose 6-phosphate ketol-isomerase (EC 5.3.1.9), encoded by EcolC_4005 or MetaCyc_GI3G_4094_MONOMER.
- beta-D-fructofuranose 6-phosphate(2-) ⇌ D-arabino-hex-3-ulose 6-phosphate(2-) in the intracellular. D-arabino-hex-3-ulose-6-phosphate isomerase (EC 5.3.1.27), encoded by EcolC_1650.
- H(+) + AMP + D-fructofuranose 1,6-bisphosphate(4-) ⇌ ADP + beta-D-fructofuranose 6-phosphate(2-) in the intracellular. ADP:D-fructose-6-phosphate 1-phosphotransferase (EC 2.7.1.146), encoded by EcolC_1909 or EcolC_3779 or EcolC_4093 or EcolC_4102.
- 5-phosphoribosyl diphosphate + ADP ⇌ ATP + alpha-D-ribose 1,5-bisphosphate in the intracellular. ATP:ribose-1,5-bisphosphate phosphotransferase (EC 2.7.4.23), encoded by EcolC_3932 or MetaCyc_GI3G_4022_MONOMER.
- D-glucono-1,5-lactone + Ubiquinol ⇌ D-glucopyranose + Ubiquinone in the intracellular. D-glucose:ubiquinone oxidoreductase (EC 1.1.5.2), encoded by EcolC_3535.
- AH2 + D-glucono-1,5-lactone ⇌ D-glucopyranose + an oxidized electron acceptor in the intracellular. D-glucose:acceptor 1-oxidoreductase (EC 1.1.99.10, 1.1.99.35), encoded by EcolC_3535.
- H(+) + 2-phospho-D-glycerate + ADP ⇌ D-glycerate + ATP in the intracellular. ATP:(R)-glycerate 2-phosphotransferase (EC 2.7.1.165, 2.7.1.31), encoded by MetaCyc_GI3G_587_MONOMER.